Gut microbiome atlas model msp_0501: Phenylalanine metabolism
Organism: Megasphaera elsdenii (metagenomic species pangenome msp_0501)
7 reactions.
The model file names no subsystems; reactions are grouped by the subsystem or pathway that their identifiers have in BiGG, VMH, KEGG or MetaCyc, so a group may be only a fragment of its pathway.

1. acetaldehyde:NAD+ oxidoreductase (CoA-acetylating) (rxn00171), EC 1.2.1.10
   NAD + CoA + Acetaldehyde → NADH + Acetyl-CoA + H+  (cytosol)

2. L-Phenylalanine:2-oxoglutarate aminotransferase (rxn00493), EC 2.6.1.1, 2.6.1.1, 2.6.1.9, 2.6.1.5, 2.6.1.57, 2.6.1.58, 2.6.1.9
   2-Oxoglutarate + L-Phenylalanine ⇌ L-Glutamate + Phenylpyruvate  (cytosol)

3. D-Phenylalanine:2-oxoglutarate aminotransferase (rxn01156), EC 2.6.1.21
   2-Oxoglutarate + D-Phenylalanine ⇌ Phenylpyruvate + D-Glutamate  (cytosol)

4. N-Benzoylglycine amidohydrolase (rxn01037), EC 3.5.1.32
   H2O + Hippurate ⇌ Glycine + Benzoate  (cytosol)

5. S-Adenosyl-L-methionine:caffeoyl-CoA 3-O-methyltransferase (rxn01426), EC 2.1.1.104
   S-Adenosyl-L-methionine + Caffeoyl-CoA → S-Adenosyl-homocysteine + H+ + Feruloyl-CoA  (cytosol)

6. Phenylpropanoate:NAD+ delta2-oxidoreductase (rxn01610), EC 1.3.1.31
   NADH + H+ + (E)-Cinnamate → NAD + Phenylpropanoate  (cytosol)

7. (S)-3-hydroxyacyl-CoA:NAD+ oxidoreductase (rxn04750), EC 1.1.1.35
   NADH + H+ + 3-Oxoadipyl-CoA → NAD + (3S)-3-Hydroxyadipyl-CoA  (cytosol)